One subsystem of 137591.34 (emmamglass/ProbioticsAndWomensHealth), a genome-scale metabolic model of Weissella cibaria: 21 reactions and 33 genes.
The model file names no subsystems; reactions are grouped by the subsystem or pathway that their identifiers have in BiGG, VMH, KEGG or MetaCyc, so a group may be only a fragment of its pathway.
Gene identifiers with a prefix, such as wcf:C6P13_05415, appear to be sequence matches in KEGG and can belong to other species.

- NADP + beta-D-Glucose ⇌ NADPH + Gluconolactone + H+ in the cytosol. beta-D-Glucose:NADP+ 1-oxoreductase (EC 1.1.1.119, 1.1.1.47), encoded by wcf:C6P13_05415.
- NAD + beta-D-Glucose ⇌ NADH + H+ + Gluconolactone in the cytosol. beta-D-Glucose:NAD+ 1-oxoreductase (EC 1.1.1.118, 1.1.1.47), encoded by wcf:C6P13_05415.
- H2O + Gluconolactone ⇌ GLCN + H+ in the cytosol. D-Glucono-1,5-lactone lactonohydrolase (EC 3.1.1.17), encoded by gmr:GmarT_39380.
- GLCN + ATP ⇌ ADP + H+ + 6-Phospho-D-gluconate in the cytosol. Gluconokinase (EC 2.7.1.12), encoded by wei:EQG49_10985 or wcb:AO080_09550.
- 6-phospho-D-glucono-1-5-lactone + H2O ⇌ H+ + 6-Phospho-D-gluconate in the cytosol. 6-Phosphogluconolactonase (EC 3.1.1.31), encoded by wcb:AO080_06840.
- NADP + 6-Phospho-D-gluconate ⇌ D-Ribulose5-phosphate + NADPH + CO2 in the cytosol. Phosphogluconate Dehydrogenase (Decarboxylating) (EC 1.1.1.351, 1.1.1.44), encoded by snu:SPNA45_01674 or wcb:AO080_01460 or wcb:AO080_00825.
- Formaldehyde + D-Ribulose5-phosphate ⇌ D-arabino-6-Phospho-hex-3-ulose in the cytosol. D-Arabino-Hex-3-Ulose-6-Phosphate Formaldehyde-Lyase (D-Ribulose-5-Phosphate-Forming) (EC 4.1.2.43), encoded by wcb:AO080_11070 or wcb:AO080_07995.
- D-arabino-6-Phospho-hex-3-ulose ⇌ 6-O-phosphonato-beta-D-fructofuranose in the cytosol. D-Arabino-Hex-3-Ulose-6-Phosphate Isomerase (EC 5.3.1.27), encoded by wcb:AO080_11065 or wcb:AO080_08000.
- D-Xylulose5-phosphate + D-Erythrose4-phosphate ⇌ Glyceraldehyde3-phosphate + 6-O-phosphonato-beta-D-fructofuranose in the cytosol. D-Fructose 6-phosphate:D-glyceraldehyde-3-phosphate glycolaldehyde transferase (EC 2.2.1.1), encoded by apv:Apar_0129.
- D-Xylulose5-phosphate + alpha-D-Ribose 5-phosphate ⇌ Sedoheptulose7-phosphate + Glyceraldehyde3-phosphate in the cytosol. Transketolase (EC 2.2.1.1), encoded by apv:Apar_0129.
- 2-Keto-3-deoxy-6-phosphogluconate ⇌ Pyruvate + Glyceraldehyde3-phosphate in the cytosol. 2-Dehydro-3-Deoxy-D-Gluconate-6-Phosphate D-Glyceraldehyde-3-Phosphate-Lyase (EC 4.1.2.-, 4.1.2.14), encoded by wcb:AO080_11210.
- D-Ribulose5-phosphate ⇌ D-Xylulose5-phosphate in the cytosol. Erythrose-4-Phosphate Epimerase (EC 5.1.3.1), encoded by cml:BN424_1535 or wcb:AO080_05850.
- Phosphate + D-Xylulose5-phosphate → H2O + Glyceraldehyde3-phosphate + Acetylphosphate in the cytosol. D-Xylulose 5-Phosphate D-Glyceraldehyde-3-Phosphate-Lyase (Adding Phosphate; Acetyl-Phosphate-Forming) (EC 4.1.2.22, 4.1.2.9), encoded by wcb:AO080_03130.
- ribose-5-phosphate ⇌ D-Ribulose5-phosphate in the cytosol. 5-phosphoribose isomerase (EC 5.3.1.6), encoded by wcb:AO080_09995 or wcb:AO080_02775 or wcb:AO080_11035.
- Ribose 1-phosphate ⇌ alpha-D-Ribose 5-phosphate in the cytosol. Phosphoglucomutase (EC 5.4.2.2, 5.4.2.7), encoded by wcb:AO080_09980 or scou:SCORR_v1c07590.
- 2-keto-3-deoxygluconate + ATP ⇌ 2-Dehydro-3-deoxy-D-galactonate 6-phosphate + ADP + H+ in the cytosol. ATP:2-dehydro-3-deoxy-D-gluconate 6-phosphotransferase (EC 2.7.1.45), encoded by wcb:AO080_11205 or wcb:AO080_11075 or pse:NH8B_4087.
- NADP + beta-D-Glucose 6-phosphate ⇌ NADPH + H+ + 6-phospho-D-glucono-1-5-lactone in the cytosol. 6-phosphoglucose dehydrogenase (EC 1.1.1.49), encoded by wcb:AO080_00775.
- ATP + D-Ribose ⇌ ADP + H+ + ribose-5-phosphate in the cytosol. Ribokinase (EC 2.7.1.15), encoded by wcb:AO080_09720 or wcb:AO080_11040 or mbj:KQ51_01759.
- ATP + ribose-5-phosphate ⇌ AMP + H+ + PRPP in the cytosol. 5-phosphoribose pyrophosphorylase (EC 2.7.6.1), encoded by wcb:AO080_00755 or wcb:AO080_09730.
- deoxyribose-5-phosphate + ADP + H+ ⇌ Thyminose + ATP in the cytosol. Deoxyribokinase (EC 2.7.1.15), encoded by wcb:AO080_09720 or wcb:AO080_11040 or mbj:KQ51_01759.
- Glycerate + ATP ⇌ ADP + H+ + 2-Phospho-D-glycerate in the cytosol. ATP:(R)-glycerate 2-phosphotransferase (EC 2.7.1.-, 2.7.1.165, 2.7.1.31), encoded by wcb:AO080_06990 or caer:CSV91_07250.

Genes: wcb:AO080_06840, wcf:C6P13_05415, snu:SPNA45_01674, wcb:AO080_01460, wcb:AO080_00825, wcb:AO080_11070, wcb:AO080_07995, wei:EQG49_10985, wcb:AO080_09550, wcb:AO080_09980, scou:SCORR_v1c07590, wcb:AO080_11205, wcb:AO080_11075, pse:NH8B_4087, cml:BN424_1535, wcb:AO080_05850, wcb:AO080_09995, wcb:AO080_02775, wcb:AO080_11035, wcb:AO080_00775, wcb:AO080_09720, wcb:AO080_11040, mbj:KQ51_01759, wcb:AO080_06990, caer:CSV91_07250, apv:Apar_0129, wcb:AO080_03130, wcb:AO080_00755, wcb:AO080_09730, wcb:AO080_11065, wcb:AO080_08000, gmr:GmarT_39380, wcb:AO080_11210

Subsystem: Pentose phosphate pathway